AGORA2 Mycobacterium avium subsp paratuberculosis S5: Aminobenzoate degradation
Organism: Mycobacterium avium subsp paratuberculosis S5
3 reactions and 5 genes.
Reactions are grouped by the subsystem they have in other AGORA2 strains.

1. 4 hydroxybenzoate carboxy lyase phenol forming
   4-hydroxybenzoate + H+ <=> CO2 + Phenol  (cytoplasm)
   Genes: WP_033713714.1 or D522_RS20580
   MetaNetX MNXR7063

2. ATP:anthranilate N-adenylyltransferase
   anthranilate + ATP <=> N-Adenylylanthranilate + Diphosphate  (cytoplasm)
   Genes: D522_RS15805 or WP_010949797.1

3. Acylamide aminohydrolase, EC 3.5.1.4
   Benzamide + H2O => benzoate + Ammonium  (cytoplasm)
   Genes: D522_RS20800
   MetaNetX MNXR93869